model (chan-csu/OptForce_Bdoh): L-lysine biosynthesis II
Organism: an organism or community that the file does not name
3 reactions and 3 genes.
The model file names no subsystems; reactions are grouped by the subsystem or pathway that their identifiers have in BiGG, VMH, KEGG or MetaCyc, so a group may be only a fragment of its pathway.

1. Acetyl-CoA:L-2,3,4,5-tetrahydrodipicolinate N2-acetyltransferase (2.3.1.89-RXN)
   H2O + Acetyl-CoA + tetrahydrodipicolinate → CoA + L-2-Acetamido-6-oxopimelate
   Genes: CLAU_1317

2. Acetyl-L,L-diaminopimelate aminotransferase (RXN-4822)
   L-Glutamate + L-2-Acetamido-6-oxopimelate ⇌ 2-Oxoglutarate + N-acetyl-LL-2,6-diaminopimelate
   Genes: (CLAU_0229) or (CLAU_3424)

3. N6-Acetyl-LL-2,6-diaminoheptanedioate amidohydrolase (N-ACETYLDIAMINOPIMELATE-DEACETYLASE-RXN)
   H2O + N-acetyl-LL-2,6-diaminopimelate → Acetate + LL-2,6-Diaminopimelate